One subsystem of KBase model GCF_001941825.1, a genome-scale metabolic model of Massilia putida: 3 reactions and 3 genes.
The model file names no subsystems; reactions are grouped by the subsystem or pathway that their identifiers have in BiGG, VMH, KEGG or MetaCyc, so a group may be only a fragment of its pathway.

reaction | equation | compartment | EC | gene rule | PMID
Geranylgeranyl-diphosphate:geranylgeranyl-diphosphate geranylgeranyltransferase | 2 Geranylgeranyl diphosphate => PPi + H+ + Prephytoene diphosphate | cytosol | 2.5.1.32, 2.5.1.99 | BVG12_RS07180 and BVG12_RS03395 and BVG12_RS03400 | -
prephytoene diphosphate:geranylgeranyl-diphosphate geranylgeranyltransferase | Prephytoene diphosphate => PPi + H+ + 15-cis-Phytoene | cytosol | 2.5.1.32 | BVG12_RS07180 and BVG12_RS03395 and BVG12_RS03400 | -
prephytoene diphosphate:geranylgeranyl-diphosphate geranylgeranyltransferase | Prephytoene diphosphate => PPi + H+ + Phytoene | cytosol | 2.5.1.32 | BVG12_RS07180 and BVG12_RS03400 and BVG12_RS03395 | -

Subsystem: Carotenoid biosynthesis